139 (SBRG/bigg_models): Transport, Inner Membrane (part 1 of 2)
Organism: an organism or community that the file does not name
322 reactions and 232 genes.

reaction | equation | compartment | EC | gene rule | PMID
12DGR120tipp: 1,2 diacylglycerol transport via flipping (periplasm to cytoplasm, n-C12:0) | 1,2-Diacyl-sn-glycerol (didodecanoyl, n-C12:0) [periplasm] → 1,2-Diacyl-sn-glycerol (didodecanoyl, n-C12:0) [cytosol] | several | - | - | -
12DGR140tipp: 1,2 diacylglycerol transport via flipping (periplasm to cytoplasm, n-C14:0) | 1,2-Diacyl-sn-glycerol (ditetradecanoyl, n-C14:0) [periplasm] → 1,2-Diacyl-sn-glycerol (ditetradecanoyl, n-C14:0) [cytosol] | several | - | - | -
12DGR141tipp: 1,2 diacylglycerol transport via flipping (periplasm to cytoplasm, n-C14:1) | 1,2-Diacyl-sn-glycerol (ditetradec-7-enoyl, n-C14:1) [periplasm] → 1,2-Diacyl-sn-glycerol (ditetradec-7-enoyl, n-C14:1) [cytosol] | several | - | - | -
12DGR160tipp: 1,2 diacylglycerol transport via flipping (periplasm to cytoplasm, n-C16:0) | 1,2-Diacyl-sn-glycerol (dihexadecanoyl, n-C16:0) [periplasm] → 1,2-Diacyl-sn-glycerol (dihexadecanoyl, n-C16:0) [cytosol] | several | - | - | -
12DGR161tipp: 1,2 diacylglycerol transport via flipping (periplasm to cytoplasm, n-C16:1) | 1,2-Diacyl-sn-glycerol (dihexadec-9-enoyl, n-C16:1) [periplasm] → 1,2-Diacyl-sn-glycerol (dihexadec-9-enoyl, n-C16:1) [cytosol] | several | - | - | -
12DGR180tipp: 1,2 diacylglycerol transport via flipping (periplasm to cytoplasm, n-C18:0) | 1,2-Diacyl-sn-glycerol (dioctadecanoyl, n-C18:0) [periplasm] → 1,2-Diacyl-sn-glycerol (dioctadecanoyl, n-C18:0) [cytosol] | several | - | - | -
12DGR181tipp: 1,2 diacylglycerol transport via flipping (periplasm to cytoplasm, n-C18:1) | 1,2-Diacyl-sn-glycerol (dioctadec-11-enoyl, n-C18:1) [periplasm] → 1,2-Diacyl-sn-glycerol (dioctadec-11-enoyl, n-C18:1) [cytosol] | several | - | - | -
12PPDRtpp: (R)-Propane-1,2-diol facilitated transport (periplasm) | (R)-Propane-1,2-diol [periplasm] ⇌ (R)-Propane-1,2-diol [cytosol] | several | - | - | -
12PPDStpp: (S)-Propane-1,2-diol facilitated transport (periplasm) | (S)-Propane-1,2-diol [periplasm] ⇌ (S)-Propane-1,2-diol [cytosol] | several | - | - | -
23DAPPAt2pp: 2,3-diaminopropionate transport in via proton symport | 2,3-diaminopropionate [periplasm] + H+ [periplasm] → 2,3-diaminopropionate [cytosol] + H+ [cytosol] | several | - | - | -
2AGPA120tipp: 2-Acyl-sn-glycero-3-phosphatidate (n-C12:0) transporter via facilitated diffusion (periplasm) | 2-dodecanoyl-sn-glycerol 3-phosphate [periplasm] → 2-dodecanoyl-sn-glycerol 3-phosphate [cytosol] | several | - | ECO111_3564 | -
2AGPA140tipp: 2-Acyl-sn-glycero-3-phosphatidate (n-C14:0) transporter via facilitated diffusion (periplasm) | 2-tetradecanoyl-sn-glycerol 3-phosphate [periplasm] → 2-tetradecanoyl-sn-glycerol 3-phosphate [cytosol] | several | - | ECO111_3564 | -
2AGPA141tipp: 2-Acyl-sn-glycero-3-phosphatidate (n-C14:1) transporter via facilitated diffusion (periplasm) | 2-tetradec-7-enoyl-sn-glycerol 3-phosphate [periplasm] → 2-tetradec-7-enoyl-sn-glycerol 3-phosphate [cytosol] | several | - | ECO111_3564 | -
2AGPA160tipp: 2-Acyl-sn-glycero-3-phosphatidate (n-C16:0) transporter via facilitated diffusion (periplasm) | 2-hexadecanoyl-sn-glycerol 3-phosphate [periplasm] → 2-hexadecanoyl-sn-glycerol 3-phosphate [cytosol] | several | - | ECO111_3564 | -
2AGPA161tipp: 2-Acyl-sn-glycero-3-phosphatidate (n-C16:1) transporter via facilitated diffusion (periplasm) | 2-hexadec-9-enoyl-sn-glycerol 3-phosphate [periplasm] → 2-hexadec-9-enoyl-sn-glycerol 3-phosphate [cytosol] | several | - | ECO111_3564 | -
2AGPA180tipp: 2-Acyl-sn-glycero-3-phosphatidate (n-C18:0) transporter via facilitated diffusion (periplasm) | 2-octadecanoyl-sn-glycerol 3-phosphate [periplasm] → 2-octadecanoyl-sn-glycerol 3-phosphate [cytosol] | several | - | ECO111_3564 | -
2AGPA181tipp: 2-Acyl-sn-glycero-3-phosphatidate (n-C18:1) transporter via facilitated diffusion (periplasm) | 2-octadec-11-enoyl-sn-glycerol 3-phosphate [periplasm] → 2-octadec-11-enoyl-sn-glycerol 3-phosphate [cytosol] | several | - | ECO111_3564 | -
2AGPE120tipp: 2-Acyl-sn-glycero-3-phosphoethanolamine (n-C12:0) transporter via facilitated diffusion (periplasm) | 2-Acyl-sn-glycero-3-phosphoethanolamine (n-C12:0) [periplasm] → 2-Acyl-sn-glycero-3-phosphoethanolamine (n-C12:0) [cytosol] | several | - | ECO111_3564 | -
2AGPE140tipp: 2-Acyl-sn-glycero-3-phosphoethanolamine (n-C14:0) transporter via facilitated diffusion (periplasm) | 2-Acyl-sn-glycero-3-phosphoethanolamine (n-C14:0) [periplasm] → 2-Acyl-sn-glycero-3-phosphoethanolamine (n-C14:0) [cytosol] | several | - | ECO111_3564 | -
2AGPE141tipp: 2-Acyl-sn-glycero-3-phosphoethanolamine (n-C14:1) transporter via facilitated diffusion (periplasm) | 2-Acyl-sn-glycero-3-phosphoethanolamine (n-C14:1) [periplasm] → 2-Acyl-sn-glycero-3-phosphoethanolamine (n-C14:1) [cytosol] | several | - | ECO111_3564 | -
2AGPE160tipp: 2-Acyl-sn-glycero-3-phosphoethanolamine (n-C16:0) transporter via facilitated diffusion (periplasm) | 2-Acyl-sn-glycero-3-phosphoethanolamine (n-C16:0) [periplasm] → 2-Acyl-sn-glycero-3-phosphoethanolamine (n-C16:0) [cytosol] | several | - | ECO111_3564 | -
2AGPE161tipp: 2-Acyl-sn-glycero-3-phosphoethanolamine (n-C16:1) transporter via facilitated diffusion (periplasm) | 2-Acyl-sn-glycero-3-phosphoethanolamine (n-C16:1) [periplasm] → 2-Acyl-sn-glycero-3-phosphoethanolamine (n-C16:1) [cytosol] | several | - | ECO111_3564 | -
2AGPE180tipp: 2-Acyl-sn-glycero-3-phosphoethanolamine (n-C18:0) transporter via facilitated diffusion (periplasm) | 2-Acyl-sn-glycero-3-phosphoethanolamine (n-C18:0) [periplasm] → 2-Acyl-sn-glycero-3-phosphoethanolamine (n-C18:0) [cytosol] | several | - | ECO111_3564 | -
2AGPE181tipp: 2-Acyl-sn-glycero-3-phosphoethanolamine (n-C18:1) transporter via facilitated diffusion (periplasm) | 2-Acyl-sn-glycero-3-phosphoethanolamine (n-C18:1) [periplasm] → 2-Acyl-sn-glycero-3-phosphoethanolamine (n-C18:1) [cytosol] | several | - | ECO111_3564 | -
2AGPG120tipp: 2-Acyl-sn-glycero-3-phosphoglycerol (n-C12:0) transporter via facilitated diffusion (periplasm) | 2-Acyl-sn-glycero-3-phosphoglycerol (n-C12:0) [periplasm] → 2-Acyl-sn-glycero-3-phosphoglycerol (n-C12:0) [cytosol] | several | - | ECO111_3564 | -
2AGPG140tipp: 2-Acyl-sn-glycero-3-phosphoglycerol (n-C14:0) transporter via facilitated diffusion (periplasm) | 2-Acyl-sn-glycero-3-phosphoglycerol (n-C14:0) [periplasm] → 2-Acyl-sn-glycero-3-phosphoglycerol (n-C14:0) [cytosol] | several | - | ECO111_3564 | -
2AGPG141tipp: 2-Acyl-sn-glycero-3-phosphoglycerol (n-C14:1) transporter via facilitated diffusion (periplasm) | 2-Acyl-sn-glycero-3-phosphoglycerol (n-C14:1) [periplasm] → 2-Acyl-sn-glycero-3-phosphoglycerol (n-C14:1) [cytosol] | several | - | ECO111_3564 | -
2AGPG160tipp: 2-Acyl-sn-glycero-3-phosphoglycerol (n-C16:0) transporter via facilitated diffusion (periplasm) | 2-Acyl-sn-glycero-3-phosphoglycerol (n-C16:0) [periplasm] → 2-Acyl-sn-glycero-3-phosphoglycerol (n-C16:0) [cytosol] | several | - | ECO111_3564 | -
2AGPG161tipp: 2-Acyl-sn-glycero-3-phosphoglycerol (n-C16:1) transporter via facilitated diffusion (periplasm) | 2-Acyl-sn-glycero-3-phosphoglycerol (n-C16:1) [periplasm] → 2-Acyl-sn-glycero-3-phosphoglycerol (n-C16:1) [cytosol] | several | - | ECO111_3564 | -
2AGPG180tipp: 2-Acyl-sn-glycero-3-phosphoglycerol (n-C18:0) transporter via facilitated diffusion (periplasm) | 2-Acyl-sn-glycero-3-phosphoglycerol (n-C18:0) [periplasm] → 2-Acyl-sn-glycero-3-phosphoglycerol (n-C18:0) [cytosol] | several | - | ECO111_3564 | -
2AGPG181tipp: 2-Acyl-sn-glycero-3-phosphoglycerol (n-C18:1) transporter via facilitated diffusion (periplasm) | 2-Acyl-sn-glycero-3-phosphoglycerol (n-C18:1) [periplasm] → 2-Acyl-sn-glycero-3-phosphoglycerol (n-C18:1) [cytosol] | several | - | ECO111_3564 | -
3HPPtpp: 3-hydroxypropionate transport via proton symport (periplasm) | H+ [cytosol] + 3-Hydroxypropanoate [cytosol] → 3-Hydroxypropanoate [periplasm] + H+ [periplasm] | several | - | - | -
5MTRtpp: 5-Methylthio-D-ribose transport via proton symport (periplasm) | 5-Methylthio-D-ribose [cytosol] + H+ [cytosol] → H+ [periplasm] + 5-Methylthio-D-ribose [periplasm] | several | - | - | -
ACALDtpp: Acetaldehyde reversible transport (periplasm) | Acetaldehyde [periplasm] ⇌ Acetaldehyde [cytosol] | several | - | none (spontaneous) | -
ACGAptspp: N-Acetyl-D-glucosamine transport via PEP:Pyr PTS  (periplasm) | N-Acetyl-D-glucosamine [periplasm] + Phosphoenolpyruvate [cytosol] → N-Acetyl-D-glucosamine 6-phosphate [cytosol] + Pyruvate [cytosol] | several | - | (ECO111_3147 and ECO111_1378 and ECO111_3145 and ECO111_3146) or (ECO111_0698 and ECO111_3145 and ECO111_3146) | -
PYRt2rpp: Pyruvate reversible transport via proton symport (periplasm) | H+ [periplasm] + Pyruvate [periplasm] ⇌ H+ [cytosol] + Pyruvate [cytosol] | several | - | - | -
ACMANAptspp: N-acetyl-D-mannosamine transport via PTS  (periplasm) | Phosphoenolpyruvate [cytosol] + N-Acetyl-D-mannosamine [periplasm] → N-Acetyl-D-mannosamine 6-phosphate [cytosol] + Pyruvate [cytosol] | several | - | ECO111_2324 and ECO111_2325 and ECO111_2326 and ECO111_3145 and ECO111_3146 | -
ACMUMptspp: N-acetylmuramate transport via PEP:Pyr PTS (periplasm) | Phosphoenolpyruvate [cytosol] + N-Acetylmuramate [periplasm] → N-acetylmuramate 6-phosphate [cytosol] + Pyruvate [cytosol] | several | - | ECO111_3147 and ECO111_3158 and ECO111_3145 and ECO111_3146 | -
ACNAMt2pp: N-acetylneuraminate proton symport (periplasm) | H+ [periplasm] + N-Acetylneuraminate [periplasm] → H+ [cytosol] + N-Acetylneuraminate [cytosol] | several | - | ECO111_4044 | -
ACSERtpp: O-Acetyl-L-serine export via facilitated transport | O-Acetyl-L-serine [cytosol] → O-Acetyl-L-serine [periplasm] | several | - | eamB or ECO111_1936 | -
ACt2rpp: Acetate reversible transport via proton symport (periplasm) | H+ [periplasm] + Acetate [periplasm] ⇌ Acetate [cytosol] + H+ [cytosol] | several | - | - | -
ACt4pp: Na+/Acetate symport (periplasm) | Acetate [periplasm] + Sodium [periplasm] → Acetate [cytosol] + Sodium [cytosol] | several | - | ECO111_4943 | -
ADEt2rpp: Adenine transport via proton symport (reversible) (periplasm) | H+ [periplasm] + Adenine [periplasm] ⇌ Adenine [cytosol] + H+ [cytosol] | several | - | ECO111_4477 or ECO111_4487 | -
ADNt2pp: Adenosine transport in via proton symport (periplasm) | H+ [periplasm] + Adenosine [periplasm] → H+ [cytosol] + Adenosine [cytosol] | several | - | ECO111_3715 or ECO111_3129 | -
ADNt2rpp | H+ [periplasm] + Adenosine [periplasm] ⇌ Adenosine [cytosol] + H+ [cytosol] | several | - | ECO111_3135 | -
ADOCBLabcpp: Adenosylcobalamin transport via ABC system (periplasm) | ATP [cytosol] + Adenosylcobalamin [periplasm] + H2O [cytosol] → ADP [cytosol] + Phosphate [cytosol] + Adenosylcobalamin [cytosol] + H+ [cytosol] | several | - | ECO111_2181 and ECO111_2179 and ECO111_0160 | -
AKGt2rpp: 2-oxoglutarate reversible transport via symport (periplasm) | 2-Oxoglutarate [periplasm] + H+ [periplasm] ⇌ H+ [cytosol] + 2-Oxoglutarate [cytosol] | several | - | ECO111_3313 | -
ALAALAabcpp: D-alanyl-D-alanine (DalaDala) transport via ABC system (periplasm) | H2O [cytosol] + ATP [cytosol] + D-Alanyl-D-alanine [periplasm] → ADP [cytosol] + D-Alanyl-D-alanine [cytosol] + Phosphate [cytosol] + H+ [cytosol] | several | - | (ECO111_1877 and ECO111_1876 and ECO111_1875 and ECO111_1874 and ECO111_1873) or (ECO111_4360 and ECO111_4359 and ECO111_4358 and ECO111_4357 and ECO111_4356) | -
ALAabcpp: L-alanine transport via ABC system (periplasm) | H2O [cytosol] + ATP [cytosol] + L-Alanine [periplasm] → ADP [cytosol] + L-Alanine [cytosol] + Phosphate [cytosol] + H+ [cytosol] | several | - | ECO111_4262 and ECO111_4263 and ECO111_4265 and ECO111_4268 and ECO111_4264 | -
ALAt2rpp | H+ [periplasm] + L-Alanine [periplasm] ⇌ H+ [cytosol] + L-Alanine [cytosol] | several | - | - | -
ALAt2pp: L-alanine transport in via proton symport (periplasm) | L-Alanine [periplasm] + H+ [periplasm] → L-Alanine [cytosol] + H+ [cytosol] | several | - | ECO111_5093 | -
ALAt4pp: L-alanine transport in via sodium symport (periplasm) | L-Alanine [periplasm] + Sodium [periplasm] → L-Alanine [cytosol] + Sodium [cytosol] | several | - | ECO111_0007 | -
ALLTNt2rpp: Allantoin transport in via proton symport (periplasm) | Allantoin [periplasm] + H+ [periplasm] ⇌ H+ [cytosol] + Allantoin [cytosol] | several | - | ECO111_0543 | -
ARBTNabcpp: Aerobactin transport via ABC system (periplasm) | ATP [cytosol] + H2O [cytosol] + Aerobactin [periplasm] → ADP [cytosol] + H+ [cytosol] + Aerobactin [cytosol] + Phosphate [cytosol] | several | - | ECO111_0155 and ECO111_0153 and ECO111_0154 | -
ARBTptspp: Arbutin transport via PEP:Pyr PTS (periplasm) | Arbutin [periplasm] + Phosphoenolpyruvate [cytosol] → Arbutin 6-phosphate [cytosol] + Pyruvate [cytosol] | several | - | ECO111_3433 and ECO111_3145 and ECO111_3146 | -
ASCBptspp: L-ascorbate transport via PEP:Pyr PTS (periplasm) | L-Ascorbate [periplasm] + Phosphoenolpyruvate [cytosol] → Pyruvate [cytosol] + L-ascorbate-6-phosphate [cytosol] | several | - | ECO111_3145 and ECO111_3146 and ECO111_5019 and ECO111_5020 and ECO111_5021 | -
ASNabcpp: L-asparagine transport via ABC system (periplasm) | ATP [cytosol] + H2O [cytosol] + L-Asparagine [periplasm] → ADP [cytosol] + Phosphate [cytosol] + H+ [cytosol] + L-Asparagine [cytosol] | several | - | - | -
ASNt2rpp: L-asparagine reversible transport via proton symport (periplasm) | H+ [periplasm] + L-Asparagine [periplasm] ⇌ H+ [cytosol] + L-Asparagine [cytosol] | several | - | ansP | -
ASO3t8pp: Arsenite efflux via ATP hydrolysis (periplasm) | arsenite [cytosol] + ATP [cytosol] + H2O [cytosol] → H+ [cytosol] + Phosphate [cytosol] + ADP [cytosol] + arsenite [periplasm] | several | 3.6.3.16 | ECO111_4311 | -
ASPabcpp: L-aspartate transport via ABC system (periplasm) | ATP [cytosol] + L-Aspartate [periplasm] + H2O [cytosol] → ADP [cytosol] + H+ [cytosol] + L-Aspartate [cytosol] + Phosphate [cytosol] | several | 3.6.3.21 | ECO111_0685 and ECO111_0684 and ECO111_0683 and ECO111_0682 | -
ASPt2rpp | H+ [periplasm] + L-Aspartate [periplasm] ⇌ H+ [cytosol] + L-Aspartate [cytosol] | several | - | - | -
ASPt2_2pp: Aspartate transport via proton symport (2 H) (periplasm) | L-Aspartate [periplasm] + 2 H+ [periplasm] → 2 H+ [cytosol] + L-Aspartate [cytosol] | several | - | ECO111_4342 | -
ASPt2_3pp: L-asparate transport via proton symport (3 H) (periplasm) | 3 H+ [periplasm] + L-Aspartate [periplasm] → L-Aspartate [cytosol] + 3 H+ [cytosol] | several | - | ECO111_5075 or ECO111_4993 | -
ASPt2pp: L-aspartate transport in via proton symport (periplasm) | L-Aspartate [periplasm] + H+ [periplasm] → H+ [cytosol] + L-Aspartate [cytosol] | several | - | ECO111_4953 | -
BALAt2pp: Beta-alanine transport in via proton symport (periplasm) | H+ [periplasm] + beta-Alanine [periplasm] → beta-Alanine [cytosol] + H+ [cytosol] | several | - | ECO111_5093 | -
BTNt2ipp: Biotin transport via proton symport (periplasm) | H+ [periplasm] + Biotin [periplasm] → Biotin [cytosol] + H+ [cytosol] | several | - | - | -
BUTSO3abcpp: Butanesulfonate transport via ABC system (periplasm) | ATP [cytosol] + butanesulfonate [periplasm] + H2O [cytosol] → ADP [cytosol] + butanesulfonate [cytosol] + H+ [cytosol] + Phosphate [cytosol] | several | - | ECO111_1004 and ECO111_1001 and ECO111_1002 | -
CBIuabcpp: Cobinamide transport via ABC system (uptake, periplasm) | ATP [cytosol] + H2O [cytosol] + Cobinamide [periplasm] → ADP [cytosol] + Cobinamide [cytosol] + H+ [cytosol] + Phosphate [cytosol] | several | 3.6.3.33 | ECO111_2181 and ECO111_2179 and ECO111_0160 | -
CBL1abcpp: Cob(1)alamin transport via ABC system (periplasm) | ATP [cytosol] + Cob(I)alamin [periplasm] + H2O [cytosol] → ADP [cytosol] + H+ [cytosol] + Cob(I)alamin [cytosol] + Phosphate [cytosol] | several | 3.6.3.33 | ECO111_2181 and ECO111_2179 and ECO111_0160 | -
CGLYabcpp: L-Cysteinylglycine (Cys-Gly) transport via ABC system (periplasm) | H2O [cytosol] + ATP [cytosol] + Cys-Gly [periplasm] → ADP [cytosol] + Cys-Gly [cytosol] + Phosphate [cytosol] + H+ [cytosol] | several | - | ECO111_4360 and ECO111_4359 and ECO111_4358 and ECO111_4357 and ECO111_4356 | -
CHLabcpp: Choline transport via ABC system (periplasm) | Choline [periplasm] + ATP [cytosol] + H2O [cytosol] → ADP [cytosol] + Choline [cytosol] + H+ [cytosol] + Phosphate [cytosol] | several | - | ECO111_2846 and ECO111_2847 and ECO111_2848 and ECO111_2849 | -
CHLt2pp: Choline transport via proton symport (periplasm) | Choline [periplasm] + H+ [periplasm] → Choline [cytosol] + H+ [cytosol] | several | - | ECO111_0348 or ECO111_2307 | -
CHTBSptspp: Chitobiose transport via PEP:Pyr PTS (periplasm) | Phosphoenolpyruvate [cytosol] + N,N'-diacetylchitobiose [periplasm] → Pyruvate [cytosol] + diacetylchitobiose-6-phosphate [cytosol] | several | - | ECO111_3146 | -
CO2tpp: CO2 transporter via diffusion (periplasm) | CO2 [periplasm] ⇌ CO2 [cytosol] | several | - | none (spontaneous) | -
CPGNabcpp: Coprogen transport via ABC system (periplasm) | ATP [cytosol] + H2O [cytosol] + coprogen [periplasm] → ADP [cytosol] + Phosphate [cytosol] + H+ [cytosol] + coprogen [cytosol] | several | - | ECO111_0155 and ECO111_0153 and ECO111_0154 | -
CRNabcpp: L-carnitine transport via ABC system (periplasm) | L-Carnitine [periplasm] + H2O [cytosol] + ATP [cytosol] → L-Carnitine [cytosol] + H+ [cytosol] + Phosphate [cytosol] + ADP [cytosol] | several | - | ECO111_3401 and ECO111_3402 and ECO111_3403 | -
CRNt2rpp: L-carnitine outward transport (H+ antiport) | L-Carnitine [periplasm] + H+ [periplasm] ⇌ H+ [cytosol] + L-Carnitine [cytosol] | several | - | ECO111_4981 | -
CRNt7pp: Carnitine/butyrobetaine antiporter (periplasm) | L-Carnitine [periplasm] + gamma-butyrobetaine [cytosol] → L-Carnitine [cytosol] + gamma-butyrobetaine [periplasm] | several | - | ECO111_0041 | -
CSNt2pp: Cytosine transport in via proton symport (periplasm) | H+ [periplasm] + Cytosine [periplasm] → H+ [cytosol] + Cytosine [cytosol] | several | - | ECO111_0373 | -
CTBTabcpp: Crotonobetaine transport via ABC system (periplasm) | ATP [cytosol] + crotonobetaine [periplasm] + H2O [cytosol] → ADP [cytosol] + H+ [cytosol] + crotonobetaine [cytosol] + Phosphate [cytosol] | several | - | ECO111_3401 and ECO111_3402 and ECO111_3403 | -
CTBTt2rpp: Cronobetaine outward transport (H+ antiport) | H+ [periplasm] + crotonobetaine [periplasm] ⇌ H+ [cytosol] + crotonobetaine [cytosol] | several | - | ECO111_4981 | -
CYNTt2pp: Cyanate transport via proton symport (periplasm) | H+ [periplasm] + Cyanate [periplasm] → H+ [cytosol] + Cyanate [cytosol] | several | - | ECO111_0378 | -
CYSDabcpp: D-cysteine uptake via ABC system (periplasm) | D-Cysteine [periplasm] + H2O [cytosol] + ATP [cytosol] → ADP [cytosol] + Phosphate [cytosol] + H+ [cytosol] + D-Cysteine [cytosol] | several | - | - | -
CYTDt2pp: Cytidine transport in via proton symport (periplasm) | H+ [periplasm] + Cytidine [periplasm] → H+ [cytosol] + Cytidine [cytosol] | several | - | ECO111_3129 or ECO111_3715 | -
CYTDt2rpp | H+ [periplasm] + Cytidine [periplasm] ⇌ H+ [cytosol] + Cytidine [cytosol] | several | - | ECO111_3135 | -
D-LACt2pp | H+ [periplasm] + D-Lactate [periplasm] ⇌ H+ [cytosol] + D-Lactate [cytosol] | several | - | ECO111_3796 | -
DADNt2pp: Deoxyadenosine transport in via proton symport (periplasm) | Deoxyadenosine [periplasm] + H+ [periplasm] → Deoxyadenosine [cytosol] + H+ [cytosol] | several | - | ECO111_3715 or ECO111_3129 | -
DALAt2pp: D-alanine transport in via proton symport (periplasm) | H+ [periplasm] + D-Alanine [periplasm] → H+ [cytosol] + D-Alanine [cytosol] | several | - | ECO111_5093 | -
DAPabcpp: M-diaminopimelic acid ABC transport (periplasm) | ATP [cytosol] + meso-2,6-Diaminoheptanedioate [periplasm] + H2O [cytosol] → ADP [cytosol] + meso-2,6-Diaminoheptanedioate [cytosol] + H+ [cytosol] + Phosphate [cytosol] | several | - | - | -
DCYTt2pp: Deoxycytidine transport in via proton symport (periplasm) | Deoxycytidine [periplasm] + H+ [periplasm] → Deoxycytidine [cytosol] + H+ [cytosol] | several | - | ECO111_3129 or ECO111_3715 | -
DDGLCNt2rpp: 2-dehydro-3-deoxy-D-gluconate transport via proton symport, reversible (periplasm) | H+ [periplasm] + 2-Dehydro-3-deoxy-D-gluconate [periplasm] ⇌ H+ [cytosol] + 2-Dehydro-3-deoxy-D-gluconate [cytosol] | several | - | ECO111_4733 | -
DGSNt2pp: Deoxyguanosine transport in via proton symport (periplasm) | H+ [periplasm] + Deoxyguanosine [periplasm] → Deoxyguanosine [cytosol] + H+ [cytosol] | several | - | ECO111_3715 | -
DHAtpp: Dihydroxyacetone transport via facilitated diffusion (periplasm) | Dihydroxyacetone [periplasm] ⇌ Dihydroxyacetone [cytosol] | several | - | - | -
DINSt2pp: Deoxyinosine transport in via proton symport (periplasm) | Deoxyinosine [periplasm] + H+ [periplasm] → H+ [cytosol] + Deoxyinosine [cytosol] | several | - | ECO111_3715 | -
DMSOtpp: Dimethyl sulfoxide transport via diffusion (periplasm) | Dimethyl sulfoxide [periplasm] ⇌ Dimethyl sulfoxide [cytosol] | several | - | none (spontaneous) | -
DSERt2pp: D-serine transport in via proton symport (periplasm) | H+ [periplasm] + D-Serine [periplasm] → D-Serine [cytosol] + H+ [cytosol] | several | - | ECO111_5093 | -
DURIt2pp: Deoxyuridine transport in via proton symport (periplasm) | H+ [periplasm] + Deoxyuridine [periplasm] → Deoxyuridine [cytosol] + H+ [cytosol] | several | - | ECO111_3715 or ECO111_3129 | -
ETHAt2pp: Ethanolamine transport in via proton symport | Ethanolamine [periplasm] + H+ [periplasm] → Ethanolamine [cytosol] + H+ [cytosol] | several | - | - | -
ETHSO3abcpp: Ethanesulfonate transport via ABC system (periplasm) | ATP [cytosol] + ethanesulfonate [periplasm] + H2O [cytosol] → ADP [cytosol] + ethanesulfonate [cytosol] + H+ [cytosol] + Phosphate [cytosol] | several | - | ECO111_1004 and ECO111_1001 and ECO111_1002 | -
ETOHtrpp: Ethanol reversible transport via diffusion (periplasm) | Ethanol [periplasm] ⇌ Ethanol [cytosol] | several | - | none (spontaneous) | -
F6Pt6_2pp: Fructose-6-phosphate transport via phosphate antiport (periplasm) | 2 Phosphate [cytosol] + D-Fructose 6-phosphate [periplasm] → D-Fructose 6-phosphate [cytosol] + 2 Phosphate [periplasm] | several | - | ECO111_4490 | -
FALDtpp: Formaldehyde transport via diffusion (periplasm) | Formaldehyde [periplasm] ⇌ Formaldehyde [cytosol] | several | - | none (spontaneous) | -
FEENTERtpp: Enterochelin transport (secretion) | Enterochelin [cytosol] + H+ [periplasm] → H+ [cytosol] + Enterochelin [periplasm] | several | - | ECO111_0621 | -
FRULYSt2pp: Fructoselysine transport via proton symport (periplasm) | fructoselysine [periplasm] + H+ [periplasm] → fructoselysine [cytosol] + H+ [cytosol] | several | - | ECO111_4180 | -
FRUURt2rpp: D-fructuronate transport via proton symport, reversible (periplasm) | H+ [periplasm] + D-Fructuronate [periplasm] ⇌ H+ [cytosol] + D-Fructuronate [cytosol] | several | - | ECO111_5177 | -
FRUpts2pp: Fructose transport via PEP:Pyr PTS (f6p generating) (periplasm) | Phosphoenolpyruvate [cytosol] + D-Fructose [periplasm] → Pyruvate [cytosol] + D-Fructose 6-phosphate [cytosol] | several | - | ECO111_2324 and ECO111_2325 and ECO111_2326 and ECO111_3145 and ECO111_3146 | -
FRUptspp: D-fructose transport via PEP:Pyr PTS (periplasm) | Phosphoenolpyruvate [cytosol] + D-Fructose [periplasm] → Pyruvate [cytosol] + D-Fructose 1-phosphate [cytosol] | several | - | ECO111_2885 and ECO111_2887 and ECO111_3145 and ECO111_3146 | -
FUCtpp: L-fucose transport via proton symport (periplasm) | L-Fucose [periplasm] + H+ [periplasm] ⇌ H+ [cytosol] + L-Fucose [cytosol] | several | - | ECO111_3526 | -
FUMt2_2pp: Fumarate transport via proton symport (2 H) (periplasm) | Fumarate [periplasm] + 2 H+ [periplasm] → Fumarate [cytosol] + 2 H+ [cytosol] | several | - | ECO111_4342 | -
FUMt2_3pp: Fumarate transport via proton symport (3 H) (periplasm) | 3 H+ [periplasm] + Fumarate [periplasm] → 3 H+ [cytosol] + Fumarate [cytosol] | several | - | ECO111_5075 or ECO111_4993 or ECO111_0652 | -
G3PCabcpp: Sn-glycerol-3-phosphocholine transport via ABC system (periplasm) | H2O [cytosol] + sn-Glycero-3-phosphocholine [periplasm] + ATP [cytosol] → H+ [cytosol] + sn-Glycero-3-phosphocholine [cytosol] + ADP [cytosol] + Phosphate [cytosol] | several | - | ECO111_4260 and ECO111_4261 and ECO111_4258 and ECO111_4259 | -
G3PEabcpp: Sn-glycerol-3-phosphoethanolamine transport via ABC system (periplasm) | sn-Glycero-3-phosphoethanolamine [periplasm] + H2O [cytosol] + ATP [cytosol] → ADP [cytosol] + sn-Glycero-3-phosphoethanolamine [cytosol] + Phosphate [cytosol] + H+ [cytosol] | several | - | ECO111_4260 and ECO111_4261 and ECO111_4258 and ECO111_4259 | -
G3PGabcpp: Sn-glycerol-3-phosphoglycerol transport via ABC system (periplasm) | Glycerophosphoglycerol [periplasm] + ATP [cytosol] + H2O [cytosol] → ADP [cytosol] + H+ [cytosol] + Glycerophosphoglycerol [cytosol] + Phosphate [cytosol] | several | - | ECO111_4260 and ECO111_4261 and ECO111_4258 and ECO111_4259 | -
G3PIabcpp: Sn-glycerol-3-phosphoethanolamine transport via ABC system (periplasm) | H2O [cytosol] + ATP [cytosol] + sn-Glycero-3-phospho-1-inositol [periplasm] → ADP [cytosol] + H+ [cytosol] + sn-Glycero-3-phospho-1-inositol [cytosol] + Phosphate [cytosol] | several | - | ECO111_4260 and ECO111_4261 and ECO111_4258 and ECO111_4259 | -
G3PSabcpp: Sn-glycerol-3-phosphoserine transport via ABC system (periplasm) | H2O [cytosol] + Glycerophosphoserine [periplasm] + ATP [cytosol] → ADP [cytosol] + H+ [cytosol] + Glycerophosphoserine [cytosol] + Phosphate [cytosol] | several | - | ECO111_4260 and ECO111_4261 and ECO111_4258 and ECO111_4259 | -
G6Pt6_2pp: Glucose-6-phosphate transport via phosphate antiport (periplasm) | 2 Phosphate [cytosol] + D-Glucose 6-phosphate [periplasm] → D-Glucose 6-phosphate [cytosol] + 2 Phosphate [periplasm] | several | - | ECO111_4490 | -
GALCTNLt2pp: L-galactonate transport via proton symport (periplasm) | L-Galactonate [periplasm] + H+ [periplasm] → L-Galactonate [cytosol] + H+ [cytosol] | several | - | ECO111_5217 | -
GALCTNt2pp: D-galactonate transport via proton symport (periplasm) | H+ [periplasm] + D-Galactonate [periplasm] → D-Galactonate [cytosol] + H+ [cytosol] | several | - | ECO111_4518 | -
GALCTt2rpp: D-galactarte transport via proton symport, reversible (periplasm) | H+ [periplasm] + D-Galactarate [periplasm] ⇌ H+ [cytosol] + D-Galactarate [cytosol] | several | - | ECO111_3514 or ECO111_3949 | -
GALTptspp: Galactitol transport via PEP:Pyr PTS (periplasm) | Phosphoenolpyruvate [cytosol] + Galactitol [periplasm] → Pyruvate [cytosol] + Galactitol 1-phosphate [cytosol] | several | - | ECO111_2810 and ECO111_2809 and ECO111_2808 and ECO111_3145 and ECO111_3146 | -
GALURt2rpp: D-galacturonate transport via proton symport, reversible (periplasm) | D-Galacturonate [periplasm] + H+ [periplasm] ⇌ H+ [cytosol] + D-Galacturonate [cytosol] | several | - | ECO111_3915 | -
GALabcpp: D-galactose transport via ABC system (periplasm) | D-Galactose [periplasm] + ATP [cytosol] + H2O [cytosol] → ADP [cytosol] + Phosphate [cytosol] + H+ [cytosol] + D-Galactose [cytosol] | several | 3.6.3.17 | (ECO111_2866 and ECO111_2867 and ECO111_2865) or (yjfF and ECO111_5112 and ECO111_5113 and ECO111_5114) | -
GALt2pp: D-galactose transport in via proton symport (periplasm) | D-Galactose [periplasm] + H+ [periplasm] → H+ [cytosol] + D-Galactose [cytosol] | several | - | ECO111_3691 | -
GAM6Pt6_2pp: D-Glucosamine 6-phosphate transport via phosphate antiport (periplasm) | D-Glucosamine 6-phosphate [periplasm] + 2 Phosphate [cytosol] → 2 Phosphate [periplasm] + D-Glucosamine 6-phosphate [cytosol] | several | - | ECO111_4490 | -
GAMptspp: D-glucosamine transport via PEP:Pyr PTS (periplasm) | Phosphoenolpyruvate [cytosol] + D-Glucosamine [periplasm] → D-Glucosamine 6-phosphate [cytosol] + Pyruvate [cytosol] | several | - | ECO111_2324 and ECO111_2325 and ECO111_2326 and ECO111_3145 and ECO111_3146 | -
GLCNt2rpp: D-gluconate transport via proton symport, reversible (periplasm) | D-Gluconate [periplasm] + H+ [periplasm] ⇌ D-Gluconate [cytosol] + H+ [cytosol] | several | - | ECO111_5177 or ECO111_4246 or ECO111_4224 | -
GLCRt2rpp: D-glucarate transport via proton symport, reversible (periplasm) | D-Glucarate [periplasm] + H+ [periplasm] ⇌ H+ [cytosol] + D-Glucarate [cytosol] | several | - | ECO111_3949 or ECO111_3514 | -
GLCURt2rpp: D-glucuronate transport via proton symport, reversible (periplasm) | H+ [periplasm] + D-Glucuronate [periplasm] ⇌ H+ [cytosol] + D-Glucuronate [cytosol] | several | - | ECO111_4733 or ECO111_3915 | -
GLCabcpp: D-glucose transport via ABC system (periplasm) | D-Glucose [periplasm] + ATP [cytosol] + H2O [cytosol] → ADP [cytosol] + D-Glucose [cytosol] + H+ [cytosol] + Phosphate [cytosol] | several | 3.6.3.17 | ECO111_2866 and ECO111_2867 and ECO111_2865 | -
GLCptspp: D-glucose transport via PEP:Pyr PTS (periplasm) | Phosphoenolpyruvate [cytosol] + D-Glucose [periplasm] → D-Glucose 6-phosphate [cytosol] + Pyruvate [cytosol] | several | - | (ECO111_3147 and ECO111_2090 and ECO111_3145 and ECO111_3146) or (ECO111_3147 and ECO111_1378 and ECO111_3145 and ECO111_3146) or (ECO111_2324 and ECO111_2325 and ECO111_2326 and ECO111_3145 and ECO111_3146) | -
GLCt2pp: D-glucose transport in via proton symport (periplasm) | H+ [periplasm] + D-Glucose [periplasm] → H+ [cytosol] + D-Glucose [cytosol] | several | - | ECO111_3691 | -
GLNabcpp: L-glutamine transport via ABC system (periplasm) | L-Glutamine [periplasm] + ATP [cytosol] + H2O [cytosol] → ADP [cytosol] + L-Glutamine [cytosol] + H+ [cytosol] + Phosphate [cytosol] | several | 3.6.3.21 | ECO111_0872 and ECO111_0871 and ECO111_0870 | -
GLUabcpp: L-glutamate transport via ABC system (periplasm) | L-Glutamate [periplasm] + ATP [cytosol] + H2O [cytosol] → ADP [cytosol] + H+ [cytosol] + L-Glutamate [cytosol] + Phosphate [cytosol] | several | 3.6.3.21 | ECO111_0685 and ECO111_0684 and ECO111_0683 and ECO111_0682 | -
GLUABUTt7pp: 4-aminobutyrate/glutamate antiport (periplasm) | 4-Aminobutanoate [cytosol] + L-Glutamate [periplasm] ⇌ L-Glutamate [cytosol] + 4-Aminobutanoate [periplasm] | several | - | ECO111_1882 | -
ABUTt2pp: 4-aminobutyrate transport in via proton symport (periplasm) | H+ [periplasm] + 4-Aminobutanoate [periplasm] → 4-Aminobutanoate [cytosol] + H+ [cytosol] | several | - | ECO111_3387 | -
GLUt2rpp: L-glutamate transport via proton symport, reversible (periplasm) | H+ [periplasm] + L-Glutamate [periplasm] ⇌ L-Glutamate [cytosol] + H+ [cytosol] | several | - | ECO111_4953 | -
GLUt4pp: Na+/glutamate symport (periplasm) | L-Glutamate [periplasm] + Sodium [periplasm] → L-Glutamate [cytosol] + Sodium [cytosol] | several | - | ECO111_4476 | -
GLYALDtpp: Glyceraldehyde facilitated diffusion (periplasm) | D-Glyceraldehyde [periplasm] ⇌ D-Glyceraldehyde [cytosol] | several | - | ECO111_4750 | -
GLYBabcpp: Glycine betaine transport via ABC system (periplasm) | ATP [cytosol] + Glycine betaine [periplasm] + H2O [cytosol] → ADP [cytosol] + Glycine betaine [cytosol] + H+ [cytosol] + Phosphate [cytosol] | several | - | ECO111_2846 and ECO111_2847 and ECO111_2848 and ECO111_2849 | -
GLYBt2pp: Glycine betaine transport via proton symport (periplasm) | H+ [periplasm] + Glycine betaine [periplasm] → H+ [cytosol] + Glycine betaine [cytosol] | several | - | ECO111_2307 or ECO111_4981 | -
GLYC2Pabcpp: Sn-Glycerol 2-phosphate transport via ABC system (periplasm) | Glycerol 2-phosphate [periplasm] + ATP [cytosol] + H2O [cytosol] → H+ [cytosol] + ADP [cytosol] + Phosphate [cytosol] + Glycerol 2-phosphate [cytosol] | several | - | ECO111_4260 and ECO111_4261 and ECO111_4258 and ECO111_4259 | -
GLYC3Pabcpp: Sn-Glycerol 3-phosphate transport via ABC system (periplasm) | Glycerol 3-phosphate [periplasm] + ATP [cytosol] + H2O [cytosol] → ADP [cytosol] + H+ [cytosol] + Glycerol 3-phosphate [cytosol] + Phosphate [cytosol] | several | 3.6.3.20 | ECO111_4260 and ECO111_4261 and ECO111_4258 and ECO111_4259 | -
GLYC3Pt6pp: Glycerol-3-phosphate : phosphate antiporter (periplasm) | Phosphate [cytosol] + Glycerol 3-phosphate [periplasm] → Glycerol 3-phosphate [cytosol] + Phosphate [periplasm] | several | - | ECO111_2992 | -
GLYCAt2rpp: D-glycerate transport via proton symport, reversible (periplasm) | H+ [periplasm] + (R)-Glycerate [periplasm] ⇌ H+ [cytosol] + (R)-Glycerate [cytosol] | several | - | ECO111_3514 or ECO111_3949 | -
GLYCLTt2rpp: Glycolate transport via proton symport, reversible (periplasm) | H+ [periplasm] + Glycolate [periplasm] ⇌ Glycolate [cytosol] + H+ [cytosol] | several | - | ECO111_3796 | -
GLYCLTt4pp: Glycolate transport via sodium symport (periplasm) | Glycolate [periplasm] + Sodium [periplasm] → Glycolate [cytosol] + Sodium [cytosol] | several | - | ECO111_4943 | -
GLYCtpp: Glycerol transport via channel (periplasm) | Glycerol [cytosol] ⇌ Glycerol [periplasm] | several | - | ECO111_4750 (can also be spontaneous) | -
GLYt2pp: Glycine transport in via proton symport (periplasm) | Glycine [periplasm] + H+ [periplasm] → H+ [cytosol] + Glycine [cytosol] | several | - | ECO111_5093 or ECO111_2307 | -
GLYt2rpp | H+ [periplasm] + Glycine [periplasm] ⇌ H+ [cytosol] + Glycine [cytosol] | several | - | - | -
GLYt4pp: Glycine transport in via sodium symport (periplasm) | Glycine [periplasm] + Sodium [periplasm] → Sodium [cytosol] + Glycine [cytosol] | several | - | ECO111_0007 | -
GSNt2pp: Guanosine transport in via proton symport (periplasm) | H+ [periplasm] + Guanosine [periplasm] → H+ [cytosol] + Guanosine [cytosol] | several | - | ECO111_3715 | -
GUAt2pp: Guanine transport in via proton symport (periplasm) | H+ [periplasm] + Guanine [periplasm] → Guanine [cytosol] + H+ [cytosol] | several | - | ECO111_4477 | -
GUAtpp: Guanine transport via diffusion (periplasm) | Guanine [periplasm] ⇌ Guanine [cytosol] | several | - | - | -
H2Otpp: H2O transport via diffusion (periplasm) | H2O [periplasm] ⇌ H2O [cytosol] | several | - | ECO111_0944 (can also be spontaneous) | -
H2St1pp: H2s transport (periplasm) | Hydrogen sulfide [cytosol] → Hydrogen sulfide [periplasm] | several | - | none (spontaneous) | -
H2tpp: Hydrogen transport diffusion (periplasm) | H2 [periplasm] ⇌ H2 [cytosol] | several | - | none (spontaneous) | -
HCINNMt2rpp: 3-hydroxycinnamic acid transport via proton symport, reversible (periplasm) | 3-hydroxycinnamic acid [periplasm] + H+ [periplasm] ⇌ 3-hydroxycinnamic acid [cytosol] + H+ [cytosol] | several | - | ECO111_0389 | -
HISabcpp: L-histidine transport via ABC system (periplasm) | H2O [cytosol] + ATP [cytosol] + L-Histidine [periplasm] → ADP [cytosol] + L-Histidine [cytosol] + H+ [cytosol] + Phosphate [cytosol] | several | 3.6.3.21 | ECO111_3057 and ECO111_3055 and ECO111_3054 and ECO111_3056 | -
HISt2rpp: L-histidine reversible transport via proton symport (periplasm) | L-Histidine [periplasm] + H+ [periplasm] ⇌ H+ [cytosol] + L-Histidine [cytosol] | several | - | ECO111_0113 | -
HOMt2pp: L-homoserineserine efflux via proton symport | H+ [periplasm] + L-Homoserine [cytosol] → H+ [cytosol] + L-Homoserine [periplasm] | several | - | ECO111_0874 or ECO111_4652 | -
HPPPNt2rpp: 3-(3-hydroxyphenyl)propionate transport via proton symport, reversible (periplasm) | H+ [periplasm] + 3-(3-hydroxy-phenyl)propionate [periplasm] ⇌ H+ [cytosol] + 3-(3-hydroxy-phenyl)propionate [cytosol] | several | - | ECO111_0389 | -
HYXNtpp: Hypoxanthine transport (periplasm) | Hypoxanthine [periplasm] ⇌ Hypoxanthine [cytosol] | several | - | - | -
ILEabcpp: L-isoleucine transport via ABC system (periplasm) | ATP [cytosol] + L-Isoleucine [periplasm] + H2O [cytosol] → H+ [cytosol] + ADP [cytosol] + L-Isoleucine [cytosol] + Phosphate [cytosol] | several | - | ECO111_4262 and ECO111_4263 and ECO111_4265 and ECO111_4268 and ECO111_4264 | -
ILEt2rpp: L-isoleucine reversible transport via proton symport (periplasm) | L-Isoleucine [periplasm] + H+ [periplasm] ⇌ H+ [cytosol] + L-Isoleucine [cytosol] | several | - | ECO111_0430 | -
INDOLEt2rpp: Indole transport via proton symport, reversible (periplasm) | H+ [periplasm] + Indole [periplasm] ⇌ Indole [cytosol] + H+ [cytosol] | several | - | ECO111_3985 | -